Cardiolipin Biosynthesis CL(16:0/16:1(9Z)/18:1(9Z)/18:2(9Z,11Z)) (SMP0223664)

Organism: Homo sapiens
Category: Metabolic

Reactions among these elements
1. Dihydroxyacetone phosphate + NADH => Glycerol 3-phosphate + NAD; catalysed by Glycerol-3-phosphate dehydrogenase [NAD(+)], cytoplasmic (GPD1)

Proteins
Glycerol-3-phosphate dehydrogenase [NAD(+)], cytoplasmic (GPD1, P21695); 1-Acyl-sn-glycerol-3-phosphate acyltransferase epsilon (AGPAT5, Q9NUQ2); Phosphatidate cytidylyltransferase 2 (CDS2, O95674); CDP-diacylglycerol--glycerol-3-phosphate 3-phosphatidyltransferase, mitochondrial (PGS1, Q32NB8); Phosphatidylglycerophosphatase and protein-tyrosine phosphatase 1 (PTPMT1, Q8WUK0); Cardiolipin synthase (CRLS1, Q9UJA2); Glycerol-3-phosphate acyltransferase

Genes in the diagram
GPAM

Metabolites
CDP-DG(14:0/14:0); CDP-DG(16:0/14:0); Coenzyme A; Cytidine monophosphate; Cytidine triphosphate; Dihydroxyacetone phosphate; Glycerol 3-phosphate; Hydrogen Ion; LysoPA(16:0/0:0); NAD; NADH; Oleoyl-CoA; PA(16:0/14:0); PG(16:0/16:0); PGP(16:0/14:0); Phosphate; Pyrophosphate; Tetradecanoyl-CoA ; Water

Summary
Cardiolipin (CL) is an important component of the inner mitochondrial membrane where it constitutes about 20% of the total lipid composition. It is essential for the optimal function of numerous enzymes that are involved in mitochondrial energy metabolism (Wikipedia). Cardiolipin biosynthesis occurs mainly in the mitochondria, but there also exists an alternative synthesis route for CDP-diacylglycerol that takes place in the endoplasmic reticulum. This second route may supplement this pathway. All membrane-localized enzymes are coloured dark green in the image. First, dihydroxyacetone phosphate (or glycerone phosphate) from glycolysis is used by the cytosolic enzyme glycerol-3-phosphate dehydrogenase [NAD(+)] to synthesize sn-glycerol 3-phosphate. Second, the mitochondrial outer membrane enzyme glycerol-3-phosphate acyltransferase esterifies an acyl-group to the sn-1 position of sn-glycerol 3-phosphate to form 1-acyl-sn-glycerol 3-phosphate (lysophosphatidic acid or LPA). Third, the enzyme 1-acyl-sn-glycerol-3-phosphate acyltransferase converts LPA into phosphatidic acid (PA or 1,2-diacyl-sn-glycerol 3-phosphate) by esterifying an acyl-group to the sn-2 position of the glycerol backbone. PA is then transferred to the inner mitochondrial membrane to continue cardiolipin synthesis. Fourth, magnesium-dependent phosphatidate cytidylyltransferase catalyzes the conversion of PA into CDP-diacylglycerol. Fifth, CDP-diacylglycerol--glycerol-3-phosphate 3-phosphatidyltransferase synthesizes phosphatidylglycerophosphate (PGP). Sixth, phosphatidylglycerophosphatase and protein-tyrosine phosphatase dephosphorylates PGP to form phosphatidylglycerol (PG). Last, cardiolipin synthase catalyzes the synthesis of cardiolipin by transferring a phosphatidyl group from a second CDP-diacylglycerol to PG. It requires a divalent metal cation cofactor.

References
PMID 16678169, PMID 21173190, PMID 22409430, PMID 18238778, PMID 16460752, PMID 24549054, PMID 7772607, PMID 14702039, PMID 17974005